One subsystem of 85963.7 (emmamglass/PATHGENN), a genome-scale metabolic model of Helicobacter pylori J99: 4 reactions and 5 genes.
The model file names no subsystems; reactions are grouped by the subsystem or pathway that their identifiers have in BiGG, VMH, KEGG or MetaCyc, so a group may be only a fragment of its pathway.
The model names genes by KEGG entries, such as hpj:jhp_1369. These are probably homologs, not this organism's own genes.

- 4-Hydroxybenzoate + H+ -> Phenol + CO2 in the cytosol. 4-Hydroxybenzoate Carboxy-Lyase (Phenol-Forming) (EC 4.1.1.61), encoded by hpj:jhp_1369.
- Benzamide + H2O -> Benzoate + NH3 in the cytosol. Acylamide aminohydrolase (EC 3.5.1.4), encoded by hpj:jhp_0279 or vei:Veis_0353.
- Vanillin + H2O + NAD <-> Vanillate + NADH + 2 H+ in the cytosol. vanillin:NAD oxidoreductase (EC 1.2.1.67), encoded by phr:C6569_00880.
- Benzoyl phosphate + H2O -> Phosphate + H+ + Benzoate in the cytosol. Benzoyl phosphate phosphohydrolase (EC 3.6.1.7), encoded by kol:Kole_0583.

Genes: hpj:jhp_1369, hpj:jhp_0279, vei:Veis_0353, phr:C6569_00880, kol:Kole_0583

Subsystem: Aminobenzoate degradation